Pathway: RNA degradation - Methanonatronarchaeum sp. AMET6-2
KEGG pathway meam03018
Organism: Methanonatronarchaeum sp. AMET6-2 (Prokaryotes > Archaea > Methanobacteriota > Methanonatronarchaeum)
Derived from the reference map by orthology, which does not show that the pathway is active here.
Class: Genetic Information Processing > Folding, sorting and degradation

Genes
  MU439_00785: exosome complex RNA-binding protein Csl4 [K07573]
  rrp4 (MU439_04925): exosome complex RNA-binding protein Rrp4 [K03679]
  rrp42 (MU439_04915): exosome complex protein Rrp42 [K12589]
  rrp41 (MU439_04920): exosome complex exonuclease Rrp41 [K11600]
  MU439_02975: enolase [K01689; EC 4.2.1.11]
  MU439_03005: RNase J family beta-CASP ribonuclease [K12574; EC 3.1.-.-]
  dnaK (MU439_05680): molecular chaperone DnaK [K04043]
  MU439_00070: TCP-1/cpn60 chaperonin family protein [K04077; EC 5.6.1.7]
  MU439_00470: TCP-1/cpn60 chaperonin family protein [K04077; EC 5.6.1.7]
